A KEGG organism pathway
Organism: Nocardioides sp. JQ2195 (Prokaryotes > Bacteria > Actinomycetota > Nocardioides)
The steps and any description are KEGG's general ones. This genome's genes are matched to them by orthology.
Only part of this genome's gene assignments is listed here.

Reactions:
* Trinitrotoluene => 4-Hydroxylamino-2,6-dinitrotoluene. Trinitrotoluene + 2 NADPH + 2 H+ <=> 4-Hydroxylamino-2,6-dinitrotoluene + 2 NADP+ + H2O (R08014, EC 1.-.-.-). Catalysed by N-ethylmaleimide reductase: nemA (ncot_17000).
* Trinitrotoluene => 4-Hydroxylamino-2,6-dinitrotoluene. Trinitrotoluene + 2 NADH + 2 H+ <=> 4-Hydroxylamino-2,6-dinitrotoluene + 2 NAD+ + H2O (R08017, EC 1.-.-.-). Catalysed by N-ethylmaleimide reductase: nemA.
* Trinitrotoluene => 2-Hydroxylamino-4,6-dinitrotoluene. Trinitrotoluene + 2 NADH + 2 H+ <=> 2-Hydroxylamino-4,6-dinitrotoluene + 2 NAD+ + H2O (R08042, EC 1.-.-.-). Catalysed by N-ethylmaleimide reductase: nemA.

The pathway described above: Nitrotoluene degradation - Nocardioides sp. JQ2195
KEGG pathway noca00633
Class: Metabolism > Xenobiotics biodegradation and metabolism
